Fatty acid synthesis in Lactobacillus casei UW4
Subsystem of AGORA2 Lactobacillus casei UW4, a genome-scale metabolic model of Lactobacillus casei UW4, version 2.01. It holds 77 reactions and 4 genes.
Reactions are grouped by the subsystem they have in other AGORA2 strains.

1. 3-oxoacyl-[acyl-carrier-protein] synthase (n-C10:0), EC 2.3.1.41
   H+ + Malonyl-[acyl-carrier protein] + Octanoyl-ACP (n-C8:0ACP) → 3-Oxodecanoyl-[acyl-carrier protein] + acyl carrier protein + CO2  (cytoplasm)
   Genes: A3OG_RS0104575 and A3OG_RS0104550
   MetaNetX MNXR81380

2. 3-oxoacyl-[acyl-carrier-protein] reductase (n-C10:0), EC 1.1.1.100
   3-Oxodecanoyl-[acyl-carrier protein] + H+ + NADPH ⇌ (R)-3-Hydroxydecanoyl-[acyl-carrier protein] + NADP+  (cytoplasm)
   Genes: A3OG_RS0110230 or A3OG_RS0104555
   MetaNetX MNXR68183

3. 10-methyl-undecanoyl-ACPmalonyl-[acyl-carrier-protein] C-acyltransferase (decarboxylating), EC 2.3.1.41
   10-methyl-undecanoyl-ACP + H+ + Malonyl-[acyl-carrier protein] → 12-methyl-3-oxo-tridecanoyl-ACP + acyl carrier protein + CO2  (cytoplasm)
   Genes: A3OG_RS0104550 and A3OG_RS0104575
   MetaNetX MNXR47572

4. 12-methyl-3-oxo-tridecanoyl-ACPNADP+ oxidoreductase, EC 1.1.1.100
   12-methyl-3-oxo-tridecanoyl-ACP + H+ + NADPH ⇌ 12-methyl-3-hydroxy-tridecanoyl-ACP + NADP+  (cytoplasm)
   Genes: A3OG_RS0104555 or A3OG_RS0110230
   MetaNetX MNXR27700

5. 3-oxoacyl-[acyl-carrier-protein] synthase (n-C12:0), EC 2.3.1.41
   Decanoyl-ACP (n-C10:0ACP) + H+ + Malonyl-[acyl-carrier protein] → 3-Oxododecanoyl-[acyl-carrier protein] + acyl carrier protein + CO2  (cytoplasm)
   Genes: A3OG_RS0104575 and A3OG_RS0104550
   MetaNetX MNXR81381

6. 3-oxoacyl-[acyl-carrier-protein] reductase (n-C12:0), EC 1.1.1.100
   3-Oxododecanoyl-[acyl-carrier protein] + H+ + NADPH ⇌ (R)-3-Hydroxydodecanoyl-[acyl-carrier protein] + NADP+  (cytoplasm)
   Genes: A3OG_RS0110230 or A3OG_RS0104555
   MetaNetX MNXR68184

7. 12-methyl-tridecanoyl-ACPmalonyl-[acyl-carrier-protein] C-acyltransferase (decarboxylating), EC 2.3.1.41
   12-methyl-tridecanoyl-ACP + H+ + Malonyl-[acyl-carrier protein] → 14-methyl-3-oxo-pentadecanoyl-ACP + acyl carrier protein + CO2  (cytoplasm)
   Genes: A3OG_RS0104550 and A3OG_RS0104575
   MetaNetX MNXR47573

8. 14-methyl-3-oxo-pentadecanoyl-ACPNADP+ oxidoreductase, EC 1.1.1.100
   14-methyl-3-oxo-pentadecanoyl-ACP + H+ + NADPH ⇌ 14-methyl-3-hydroxy-pentadecanoyl-ACP + NADP+  (cytoplasm)
   Genes: A3OG_RS0110230 or A3OG_RS0104555
   MetaNetX MNXR27704

9. 3-oxoacyl-[acyl-carrier-protein] synthase (n-C14:0), EC 2.3.1.41
   Dodecanoyl-ACP (n-C12:0ACP) + H+ + Malonyl-[acyl-carrier protein] → 3-Oxotetradecanoyl-[acyl-carrier protein] + acyl carrier protein + CO2  (cytoplasm)
   Genes: A3OG_RS0104550 and A3OG_RS0104575
   MetaNetX MNXR81382

10. 3-oxoacyl-[acyl-carrier-protein] reductase (n-C14:0), EC 1.1.1.100
   3-Oxotetradecanoyl-[acyl-carrier protein] + H+ + NADPH ⇌ (R)-3-Hydroxytetradecanoyl-[acyl-carrier protein] + NADP+  (cytoplasm)
   Genes: A3OG_RS0110230 or A3OG_RS0104555
   MetaNetX MNXR68185

11. 3-oxoacyl-[acyl-carrier-protein] synthase (n-C16:0), EC 2.3.1.41
   H+ + Malonyl-[acyl-carrier protein] + Myristoyl-ACP (n-C14:0ACP) → 3-Oxohexadecanoyl-[acyl-carrier protein] + acyl carrier protein + CO2  (cytoplasm)
   Genes: A3OG_RS0104575 and A3OG_RS0104550
   MetaNetX MNXR81383

12. 3-oxoacyl-[acyl-carrier-protein] reductase (n-C16:0), EC 1.1.1.100
   3-Oxohexadecanoyl-[acyl-carrier protein] + H+ + NADPH ⇌ R-3-hydroxypalmitoyl-[acyl-carrier protein] + NADP+  (cytoplasm)
   Genes: A3OG_RS0110230 or A3OG_RS0104555
   MetaNetX MNXR68186

13. 3-oxoacyl-[acyl-carrier-protein] synthase (n-C18:0), EC 2.3.1.41
   H+ + Malonyl-[acyl-carrier protein] + Palmitoyl-ACP (n-C16:0ACP) → 3-Oxooctadecanoyl-[acyl-carrier protein] + acyl carrier protein + CO2  (cytoplasm)
   Genes: A3OG_RS0104550 and A3OG_RS0104575
   MetaNetX MNXR79893

14. 3-oxoacyl-[acyl-carrier-protein] reductase (n-C18:0), EC 1.1.1.100
   3-Oxooctadecanoyl-[acyl-carrier protein] + H+ + NADPH ⇌ (R)-3-Hydroxyoctadecanoyl-[acyl-carrier protein] + NADP+  (cytoplasm)
   Genes: A3OG_RS0110230 or A3OG_RS0104555
   MetaNetX MNXR27735

15. 2-methylpropionyl-ACPmalonyl-[acyl-carrier-protein] C-acyltransferase (decarboxylating), EC 2.3.1.41
   2-methylpropionyl-ACP,isobutyryl-ACP + H+ + Malonyl-[acyl-carrier protein] → 4-methyl-3-oxo-pentanoyl-ACP + acyl carrier protein + CO2  (cytoplasm)
   Genes: A3OG_RS0104550 and A3OG_RS0104575
   MetaNetX MNXR47568

16. 4-methyl-3-oxo-pentanoyl-ACPNADP+ oxidoreductase, EC 1.1.1.100
   4-methyl-3-oxo-pentanoyl-ACP + H+ + NADPH ⇌ 4-methyl-3-hydroxy-pentanoyl-ACP + NADP+  (cytoplasm)
   Genes: A3OG_RS0110230 or A3OG_RS0104555
   MetaNetX MNXR27684

17. 3-methylbutanoyl-ACPmalonyl-[acyl-carrier-protein] C-acyltransferase (decarboxylating), EC 2.3.1.41
   3-methylbutanoyl-ACP,isovaleryl-ACP + H+ + Malonyl-[acyl-carrier protein] → 5-methyl-3-oxo-hexanoyl-ACP + acyl carrier protein + CO2  (cytoplasm)
   Genes: A3OG_RS0104575 and A3OG_RS0104550
   MetaNetX MNXR47561

18. 5-methyl-3-oxo-hexanoyl-ACPNADP+ oxidoreductase, EC 1.1.1.100
   5-methyl-3-oxo-hexanoyl-ACP + H+ + NADPH ⇌ 5-methyl-3-hydroxy-hexanoyl-ACP + NADP+  (cytoplasm)
   Genes: A3OG_RS0110230 or A3OG_RS0104555
   MetaNetX MNXR27659

19. 5-methyl-3-hydroxy-hexanoyl-ACP hydro-lyase, EC 4.2.1.59
   5-methyl-3-hydroxy-hexanoyl-ACP → 5-methyl-trans-hex-2-enoyl-ACP + H2O  (cytoplasm)
   MetaNetX MNXR27660

20. 5mthex2eACP[c][e]:nad[c]P+ oxidoreductase (A-specific), EC 1.3.1.10
   5-methyl-trans-hex-2-enoyl-ACP + H+ + NADPH → 5-methyl-hexanoyl-ACP + NADP+  (cytoplasm)
   MetaNetX MNXR27661

21. 5-methyl-hexanoyl-ACPmalonyl-[acyl-carrier-protein] C-acyltransferase (decarboxylating), EC 2.3.1.41
   5-methyl-hexanoyl-ACP + H+ + Malonyl-[acyl-carrier protein] → 7-methyl-3-oxo-octanoyl-ACP + acyl carrier protein + CO2  (cytoplasm)
   Genes: A3OG_RS0104550 and A3OG_RS0104575
   MetaNetX MNXR47562

22. 7-methyl-3-oxo-octanoyl-ACPNADP+ oxidoreductase, EC 1.1.1.100
   7-methyl-3-oxo-octanoyl-ACP + H+ + NADPH ⇌ 7-methyl-3-hydroxy-octanoyl-ACP + NADP+  (cytoplasm)
   Genes: A3OG_RS0104555 or A3OG_RS0110230
   MetaNetX MNXR27663

23. 7-methyl-3-hydroxy-octanoyl-ACP hydro-lyase, EC 4.2.1.59
   7-methyl-3-hydroxy-octanoyl-ACP → 7-methyl-trans-oct-2-enoyl-ACP + H2O  (cytoplasm)
   MetaNetX MNXR27664

24. 7mtoct2eACP[c][e]:nad[c]P+ oxidoreductase (A-specific), EC 1.3.1.10
   7-methyl-trans-oct-2-enoyl-ACP + H+ + NADPH → 7-methyl-octanoyl-ACP + NADP+  (cytoplasm)
   MetaNetX MNXR27665

25. 7-methyl-octanoyl-ACPmalonyl-[acyl-carrier-protein] C-acyltransferase (decarboxylating), EC 2.3.1.41
   7-methyl-octanoyl-ACP + H+ + Malonyl-[acyl-carrier protein] → 9-methyl-3-oxo-decanoyl-ACP + acyl carrier protein + CO2  (cytoplasm)
   Genes: A3OG_RS0104550 and A3OG_RS0104575
   MetaNetX MNXR47563

26. 9-methyl-3-oxo-decanoyl-ACPNADP+ oxidoreductase, EC 1.1.1.100
   9-methyl-3-oxo-decanoyl-ACP + H+ + NADPH ⇌ 9-methyl-3-hydroxy-decanoyl-ACP + NADP+  (cytoplasm)
   Genes: A3OG_RS0104555 or A3OG_RS0110230
   MetaNetX MNXR27667

27. 9-methyl-3-hydroxy-decanoyl-ACP hydro-lyase, EC 4.2.1.59
   9-methyl-3-hydroxy-decanoyl-ACP → 9-methyl-trans-dec-2-enoyl-ACP + H2O  (cytoplasm)
   MetaNetX MNXR27668

28. 9-methyl-trans-dec-2-enoyl-ACPNAD+ oxidoreductase (A-specific), EC 1.3.1.9
   9-methyl-trans-dec-2-enoyl-ACP + H+ + NADH → 9-methyl-decanoyl-ACP + NAD+  (cytoplasm)
   MetaNetX MNXR27715

29. 9-methyl-decanoyl-ACPmalonyl-[acyl-carrier-protein] C-acyltransferase (decarboxylating), EC 2.3.1.41
   9-methyl-decanoyl-ACP + H+ + Malonyl-[acyl-carrier protein] → 11-methyl-3-oxo-dodecanoyl-ACP + acyl carrier protein + CO2  (cytoplasm)
   Genes: A3OG_RS0104550 and A3OG_RS0104575
   MetaNetX MNXR47564

30. 11-methyl-3-oxo-dodecanoyl-ACPNADP+ oxidoreductase, EC 1.1.1.100
   11-methyl-3-oxo-dodecanoyl-ACP + H+ + NADPH ⇌ 11-methyl-3-hydroxy-dodecanoyl-ACP + NADP+  (cytoplasm)
   Genes: A3OG_RS0104555 or A3OG_RS0110230
   MetaNetX MNXR27671

31. 11-methyl-3-hydroxy-dodecanoyl-ACP hydro-lyase, EC 4.2.1.59
   11-methyl-3-hydroxy-dodecanoyl-ACP → 11-methyl-trans-dodec-2-enoyl-ACP + H2O  (cytoplasm)
   MetaNetX MNXR27672

32. 11-methyl-trans-dodec-2-enoyl-ACPNAD+ oxidoreductase (A-specific), EC 1.3.1.9
   11-methyl-trans-dodec-2-enoyl-ACP + H+ + NADH → 11-methyl-dodecanoyl-ACP + NAD+  (cytoplasm)
   MetaNetX MNXR27716

33. 11-methyl-dodecanoyl-ACPmalonyl-[acyl-carrier-protein] C-acyltransferase (decarboxylating), EC 2.3.1.41
   11-methyl-dodecanoyl-ACP + H+ + Malonyl-[acyl-carrier protein] → 13-methyl-3-oxo-tetra-decanoyl-ACP + acyl carrier protein + CO2  (cytoplasm)
   Genes: A3OG_RS0104550 and A3OG_RS0104575
   MetaNetX MNXR47565

34. 13-methyl-3-oxo-tetra-decanoyl-ACPNADP+ oxidoreductase, EC 1.1.1.100
   13-methyl-3-oxo-tetra-decanoyl-ACP + H+ + NADPH ⇌ 13-methyl-3-hydroxy-tetra-decanoyl-ACP + NADP+  (cytoplasm)
   Genes: A3OG_RS0104555 or A3OG_RS0110230
   MetaNetX MNXR27675

35. 13-methyl-3-hydroxy-tetra-decanoyl-ACP hydro-lyase, EC 4.2.1.59
   13-methyl-3-hydroxy-tetra-decanoyl-ACP → 13-methyl-trans-tetra-dec-2-enoyl-ACP + H2O  (cytoplasm)
   MetaNetX MNXR27676

36. 13-methyl-trans-tetra-dec-2-enoyl-ACPNAD+ oxidoreductase (A-specific), EC 1.3.1.9
   13-methyl-trans-tetra-dec-2-enoyl-ACP + H+ + NADH → 13-methyl-tetra-decanoyl-ACP + NAD+  (cytoplasm)
   MetaNetX MNXR27717

37. 13-methyl-tetra-decanoyl-ACPmalonyl-[acyl-carrier-protein] C-acyltransferase (decarboxylating), EC 2.3.1.41
   13-methyl-tetra-decanoyl-ACP + H+ + Malonyl-[acyl-carrier protein] → 15-methyl-3-oxo-hexa-decanoyl-ACP + acyl carrier protein + CO2  (cytoplasm)
   Genes: A3OG_RS0104575 and A3OG_RS0104550
   MetaNetX MNXR47566

38. 15-methyl-3-oxo-hexa-decanoyl-ACPNADP+ oxidoreductase, EC 1.1.1.100
   15-methyl-3-oxo-hexa-decanoyl-ACP + H+ + NADPH ⇌ 15-methyl-3-hydroxy-hexa-decanoyl-ACP + NADP+  (cytoplasm)
   Genes: A3OG_RS0104555 or A3OG_RS0110230
   MetaNetX MNXR27679

39. 15-methyl-3-hydroxy-hexa-decanoyl-ACP hydro-lyase, EC 4.2.1.59
   15-methyl-3-hydroxy-hexa-decanoyl-ACP → 15-methyl-trans-hexa-dec-2-enoyl-ACP + H2O  (cytoplasm)
   MetaNetX MNXR27680

40. 15-methyl-trans-hexa-dec-2-enoyl-ACPNAD+ oxidoreductase (A-specific), EC 1.3.1.9
   15-methyl-trans-hexa-dec-2-enoyl-ACP + H+ + NADH → 15-methyl-hexa-decanoyl-ACP + NAD+  (cytoplasm)
   MetaNetX MNXR27718

41. 4-methyl-3-oxo-hexanoyl-ACPmalonyl-[acyl-carrier-protein] C-acyltransferase (decarboxylating), EC 2.3.1.41
   2-methylbutanoyl-ACP,2-methylbutyryl-ACP + H+ + Malonyl-[acyl-carrier protein] → 4-methyl-3-oxo-hexanoyl-ACP + acyl carrier protein + CO2  (cytoplasm)
   Genes: A3OG_RS0104550 and A3OG_RS0104575
   MetaNetX MNXR47554

42. 4-methyl-3-oxo-hexanoyl-ACPNADP+ oxidoreductase, EC 1.1.1.100
   4-methyl-3-oxo-hexanoyl-ACP + H+ + NADPH ⇌ 4-methyl-3-hydroxy-hexanoyl-ACP + NADP+  (cytoplasm)
   Genes: A3OG_RS0110230 or A3OG_RS0104555
   MetaNetX MNXR27634

43. 4-methyl-3-hydroxy-hexanoyl-ACP hydro-lyase, EC 4.2.1.59
   4-methyl-3-hydroxy-hexanoyl-ACP → 4-methyl-trans-hex-2-enoyl-ACP + H2O  (cytoplasm)
   MetaNetX MNXR27635

44. 4mthex2eACP[c][e]:nad[c]P+ oxidoreductase (A-specific), EC 1.3.1.10
   4-methyl-trans-hex-2-enoyl-ACP + H+ + NADPH → 4-methyl-hexanoyl-ACP + NADP+  (cytoplasm)
   MetaNetX MNXR27636

45. 4-methyl-hexanoyl-ACPmalonyl-[acyl-carrier-protein] C-acyltransferase (decarboxylating), EC 2.3.1.41
   4-methyl-hexanoyl-ACP + H+ + Malonyl-[acyl-carrier protein] → 6-methyl-3-oxo-octanoyl-ACP + acyl carrier protein + CO2  (cytoplasm)
   Genes: A3OG_RS0104575 and A3OG_RS0104550
   MetaNetX MNXR47555

46. 6-methyl-3-oxo-octanoyl-ACPNADP+ oxidoreductase, EC 1.1.1.100
   6-methyl-3-oxo-octanoyl-ACP + H+ + NADPH ⇌ 6-methyl-3-hydroxy-octanoyl-ACP + NADP+  (cytoplasm)
   Genes: A3OG_RS0110230 or A3OG_RS0104555
   MetaNetX MNXR27638

47. 6-methyl-3-hydroxy-octanoyl-ACP hydro-lyase, EC 4.2.1.59
   6-methyl-3-hydroxy-octanoyl-ACP → 6-methyl-trans-oct-2-enoyl-ACP + H2O  (cytoplasm)
   MetaNetX MNXR27639

48. 6-methyl-trans-oct-2-enoyl-ACPNAD+ oxidoreductase (A-specific), EC 1.3.1.9
   6-methyl-trans-oct-2-enoyl-ACP + H+ + NADH → 6-methyl-octanoyl-ACP + NAD+  (cytoplasm)
   MetaNetX MNXR27708

49. 6-methyl-octanoyl-ACPmalonyl-[acyl-carrier-protein] C-acyltransferase (decarboxylating), EC 2.3.1.41
   6-methyl-octanoyl-ACP + H+ + Malonyl-[acyl-carrier protein] → 8-methyl-3-oxo-decanoyl-ACP + acyl carrier protein + CO2  (cytoplasm)
   Genes: A3OG_RS0104550 and A3OG_RS0104575
   MetaNetX MNXR47556

50. 8-methyl-3-oxo-decanoyl-ACPNADP+ oxidoreductase, EC 1.1.1.100
   8-methyl-3-oxo-decanoyl-ACP + H+ + NADPH ⇌ 8-methyl-3-hydroxy-decanoyl-ACP + NADP+  (cytoplasm)
   Genes: A3OG_RS0104555 or A3OG_RS0110230
   MetaNetX MNXR27642

51. 8-methyl-3-hydroxy-decanoyl-ACP hydro-lyase, EC 4.2.1.59
   8-methyl-3-hydroxy-decanoyl-ACP → 8-methyl-trans-dec-2-enoyl-ACP + H2O  (cytoplasm)
   MetaNetX MNXR27643

52. 8-methyl-trans-dec-2-enoyl-ACPNAD+ oxidoreductase (A-specific), EC 1.3.1.9
   8-methyl-trans-dec-2-enoyl-ACP + H+ + NADH → 8-methyl-decanoyl-ACP + NAD+  (cytoplasm)
   MetaNetX MNXR27709

53. 8-methyl-decanoyl-ACPmalonyl-[acyl-carrier-protein] C-acyltransferase (decarboxylating), EC 2.3.1.41
   8-methyl-decanoyl-ACP + H+ + Malonyl-[acyl-carrier protein] → 10-methyl-3-oxo-dodecanoyl-ACP + acyl carrier protein + CO2  (cytoplasm)
   Genes: A3OG_RS0104575 and A3OG_RS0104550
   MetaNetX MNXR47557

54. 10-methyl-3-oxo-dodecanoyl-ACPNADP+ oxidoreductase, EC 1.1.1.100
   10-methyl-3-oxo-dodecanoyl-ACP + H+ + NADPH ⇌ 10-methyl-3-hydroxy-dodecanoyl-ACP + NADP+  (cytoplasm)
   Genes: A3OG_RS0110230 or A3OG_RS0104555
   MetaNetX MNXR27646

55. 10-methyl-3-hydroxy-dodecanoyl-ACP hydro-lyase, EC 4.2.1.59
   10-methyl-3-hydroxy-dodecanoyl-ACP → 10-methyl-trans-dodec-2-enoyl-ACP + H2O  (cytoplasm)
   MetaNetX MNXR27647

56. 10mtddec2eACP[c][e]:nad[c]P+ oxidoreductase (A-specific), EC 1.3.1.10
   10-methyl-trans-dodec-2-enoyl-ACP + H+ + NADPH → 10-methyl-dodecanoyl-ACP + NADP+  (cytoplasm)
   MetaNetX MNXR27648

57. 10-methyl-dodecanoyl-ACPmalonyl-[acyl-carrier-protein] C-acyltransferase (decarboxylating), EC 2.3.1.41
   10-methyl-dodecanoyl-ACP + H+ + Malonyl-[acyl-carrier protein] → 12-methyl-3-oxo-tetra-decanoyl-ACP + acyl carrier protein + CO2  (cytoplasm)
   Genes: A3OG_RS0104550 and A3OG_RS0104575
   MetaNetX MNXR47558

58. 12-methyl-3-oxo-tetra-decanoyl-ACPNADP+ oxidoreductase, EC 1.1.1.100
   12-methyl-3-oxo-tetra-decanoyl-ACP + H+ + NADPH ⇌ 12-methyl-3-hydroxy-tetra-decanoyl-ACP + NADP+  (cytoplasm)
   Genes: A3OG_RS0104555 or A3OG_RS0110230
   MetaNetX MNXR27650

59. 12-methyl-3-hydroxy-tetra-decanoyl-ACP hydro-lyase, EC 4.2.1.59
   12-methyl-3-hydroxy-tetra-decanoyl-ACP → 12-methyl-trans-tetra-dec-2-enoyl-ACP + H2O  (cytoplasm)
   MetaNetX MNXR27651

60. 12-methyl-trans-tetra-dec-2-enoyl-ACPNAD+ oxidoreductase (A-specific), EC 1.3.1.9
   12-methyl-trans-tetra-dec-2-enoyl-ACP + H+ + NADH → 12-methyl-tetra-decanoyl-ACP + NAD+  (cytoplasm)
   MetaNetX MNXR27711

61. 12-methyl-tetra-decanoyl-ACPmalonyl-[acyl-carrier-protein] C-acyltransferase (decarboxylating), EC 2.3.1.41
   12-methyl-tetra-decanoyl-ACP + H+ + Malonyl-[acyl-carrier protein] → 14-methyl-3-oxo-hexa-decanoyl-ACP + acyl carrier protein + CO2  (cytoplasm)
   Genes: A3OG_RS0104575 and A3OG_RS0104550
   MetaNetX MNXR47559

62. 14-methyl-3-oxo-hexa-decanoyl-ACPNADP+ oxidoreductase, EC 1.1.1.100
   14-methyl-3-oxo-hexa-decanoyl-ACP + H+ + NADPH ⇌ 14-methyl-3-hydroxy-hexa-decanoyl-ACP + NADP+  (cytoplasm)
   Genes: A3OG_RS0104555 or A3OG_RS0110230
   MetaNetX MNXR27654

63. 14-methyl-3-hydroxy-hexa-decanoyl-ACP hydro-lyase, EC 4.2.1.59
   14-methyl-3-hydroxy-hexa-decanoyl-ACP → 14-methyl-trans-hexa-dec-2-enoyl-ACP + H2O  (cytoplasm)
   MetaNetX MNXR27655

64. 14mtpalm2eACP[c][e]:nad[c]P+ oxidoreductase (A-specific), EC 1.3.1.10
   14-methyl-trans-hexa-dec-2-enoyl-ACP + H+ + NADPH → 14-methyl-hexa-decanoyl-ACP + NADP+  (cytoplasm)
   MetaNetX MNXR27656

65. 4-methyl-pentanoyl-ACPmalonyl-[acyl-carrier-protein] C-acyltransferase (decarboxylating), EC 2.3.1.41
   4-methyl-pentanoyl-ACP + H+ + Malonyl-[acyl-carrier protein] → 6-methyl-3-oxo-heptanoyl-ACP + acyl carrier protein + CO2  (cytoplasm)
   Genes: A3OG_RS0104575 and A3OG_RS0104550
   MetaNetX MNXR47569

66. 6-methyl-3-oxo-heptanoyl-ACPNADP+ oxidoreductase, EC 1.1.1.100
   6-methyl-3-oxo-heptanoyl-ACP + H+ + NADPH ⇌ 6-methyl-3-hydroxy-heptanoyl-ACP + NADP+  (cytoplasm)
   Genes: A3OG_RS0104555 or A3OG_RS0110230
   MetaNetX MNXR27688

67. 3-oxoacyl-[acyl-carrier-protein] synthase (n-C6:0), EC 2.3.1.41
   Butyryl-ACP (n-C4:0ACP) + H+ + Malonyl-[acyl-carrier protein] → 3-Oxohexanoyl-[acyl-carrier protein] + acyl carrier protein + CO2  (cytoplasm)
   Genes: A3OG_RS0104575 and A3OG_RS0104550
   MetaNetX MNXR81385

68. 3-oxoacyl-[acyl-carrier-protein] reductase (n-C6:0), EC 1.1.1.100
   3-Oxohexanoyl-[acyl-carrier protein] + H+ + NADPH ⇌ (R)-3-Hydroxyhexanoyl-[acyl-carrier protein] + NADP+  (cytoplasm)
   Genes: A3OG_RS0110230 or A3OG_RS0104555
   MetaNetX MNXR68190

69. 6-methyl-heptanoyl-ACPmalonyl-[acyl-carrier-protein] C-acyltransferase (decarboxylating), EC 2.3.1.41
   6-methyl-heptanoyl-ACP + H+ + Malonyl-[acyl-carrier protein] → 8-methyl-3-oxo-nonanoyl-ACP + acyl carrier protein + CO2  (cytoplasm)
   Genes: A3OG_RS0104575 and A3OG_RS0104550
   MetaNetX MNXR47570

70. 8-methyl-3-oxo-nonanoyl-ACPNADP+ oxidoreductase, EC 1.1.1.100
   8-methyl-3-oxo-nonanoyl-ACP + H+ + NADPH ⇌ 8-methyl-3-hydroxy-nonanoyl-ACP + NADP+  (cytoplasm)
   Genes: A3OG_RS0104555 or A3OG_RS0110230
   MetaNetX MNXR27692

71. 3-oxoacyl-[acyl-carrier-protein] synthase (n-C8:0), EC 2.3.1.41
   H+ + Hexanoyl-ACP (n-C6:0ACP) + Malonyl-[acyl-carrier protein] → 3-Oxooctanoyl-[acyl-carrier protein] + acyl carrier protein + CO2  (cytoplasm)
   Genes: A3OG_RS0104575 and A3OG_RS0104550
   MetaNetX MNXR81386

72. 3-oxoacyl-[acyl-carrier-protein] reductase (n-C8:0), EC 1.1.1.100
   3-Oxooctanoyl-[acyl-carrier protein] + H+ + NADPH ⇌ (R)-3-Hydroxyoctanoyl-[acyl-carrier protein] + NADP+  (cytoplasm)
   Genes: A3OG_RS0104555 or A3OG_RS0110230
   MetaNetX MNXR68191

73. 8-methyl-nonanoyl-ACPmalonyl-[acyl-carrier-protein] C-acyltransferase (decarboxylating), EC 2.3.1.41
   8-methyl-nonanoyl-ACP + H+ + Malonyl-[acyl-carrier protein] → 10-methyl-3-oxo-undecanoyl-ACP + acyl carrier protein + CO2  (cytoplasm)
   Genes: A3OG_RS0104575 and A3OG_RS0104550
   MetaNetX MNXR47571

74. 10-methyl-3-oxo-undecanoyl-ACPNADP+ oxidoreductase, EC 1.1.1.100
   10-methyl-3-oxo-undecanoyl-ACP + H+ + NADPH ⇌ 10-methyl-3-hydroxy-undecanoyl-ACP + NADP+  (cytoplasm)
   Genes: A3OG_RS0104555 or A3OG_RS0110230
   MetaNetX MNXR27696

75. beta-ketoacyl-ACP synthase, EC 2.3.1.41
   Acetyl-ACP + H+ + Malonyl-[acyl-carrier protein] → acyl carrier protein + Acetoacetyl-ACP + CO2  (cytoplasm)
   Genes: A3OG_RS0104550 and A3OG_RS0104575
   MetaNetX MNXR83172

76. 3-oxoacyl-[acyl-carrier-protein] reductase (n-C4:0), EC 1.1.1.100
   Acetoacetyl-ACP + H+ + NADPH ⇌ (3R)-3-Hydroxyacyl-[acyl-carrier protein] + NADP+  (cytoplasm)
   Genes: A3OG_RS0110230 or A3OG_RS0104555
   MetaNetX MNXR74285

77. Fatty acid biosynthesis (n-C18:0)
   Acetoacetyl-ACP + 23 H+ + 7 Malonyl-[acyl-carrier protein] + 16 NADPH → 7 acyl carrier protein + 7 CO2 + 8 H2O + 16 NADP+ + Octadecanoyl-ACP (n-C18:0ACP)  (cytoplasm)